Lahtvee2016 - Automatically generated model for S. cerevisiae - osmo200_3 (BioModels MODEL1511100011): Alanine and aspartate metabolism
Organism: Saccharomyces cerevisiae
6 reactions.

1. Homocysteine S-methyltransferase 1 (MHT1_OLD), EC 2.1.1.10
   S-adenosyl-L-methionine + homocysteine => S-adenosyl-L-homocysteine + L-methionine  (cytosol)

2. Aspartate aminotransferase, mitochondrial (r0540), EC 2.6.1.1
   oxaloacetate + L-glutamate <=> L-aspartate + 2-oxoglutarate  (mitochondria)

3. Putative mitochondrial carnitine O-acetyltransferase (YAT1_OLD), EC 2.3.1.7
   CoA + O-acetylcarnitine => acetyl-CoA + carnitinium  (mitochondria)

4. Aspartate aminotransferase, cytoplasmic (r0541), EC 2.6.1.1
   oxaloacetate + L-glutamate <=> L-aspartate + 2-oxoglutarate  (cytosol)

5. Probable alanine aminotransferase (r0542), EC 2.6.1.2
   pyruvate + L-glutamate <=> L-alanine + 2-oxoglutarate  (cytosol)

6. Asparagine synthetase [glutamine-hydrolyzing] 1 (r0544), EC 6.3.5.4
   ATP + L-aspartate + L-glutamine + H2O => AMP + L-asparagine + L-glutamate + diphosphate  (cytosol)